One subsystem of Gut microbiome atlas model msp_0232, a genome-scale metabolic model of Dorea sp. CAG:317 (metagenomic species pangenome msp_0232): 4 reactions.
The model file names no subsystems; reactions are grouped by the subsystem or pathway that their identifiers have in BiGG, VMH, KEGG or MetaCyc, so a group may be only a fragment of its pathway.

reaction | equation | compartment | EC | gene rule | PMID
L-Alanine racemase | L-Alanine <=> D-Alanine | cytosol | 5.1.1.1 | - | -
D-Alanine:2-oxoglutarate aminotransferase | 2-Oxoglutarate + D-Alanine <=> Pyruvate + D-Glutamate | cytosol | 2.6.1.21 | - | -
D-AlanineD-Alanine ligase (ADP-forming) | ATP + 2 D-Alanine => ADP + Phosphate + H+ + Ala-Ala | cytosol | 6.3.2.4 | - | -
D-Alanine:poly(ribitol phosphate) ligase (AMP-forming) | ATP + D-Alanine + (Ribitol phosphate)n <=> PPi + AMP + O-D-Alanyl-poly(ribitol phosphate) | cytosol | 6.1.1.13 | - | -

Subsystem: D-Alanine metabolism